One subsystem of Path2Models BMID000000140451, a genome-scale metabolic model of Micrococcus luteus (strain ATCC 4698 / DSM 20030 / JCM 1464 / NBRC 3333 / NCIMB 9278 / NCTC 2665 / VKM Ac-2230): 2 reactions and 1 gene.
The model assigns no subsystems; reactions are grouped by the KEGG pathway of their KEGG reaction, so a group may be only a fragment of its pathway. Arrows are two-way because the pipeline did not curate directions.

1. 4-fluoromuconolactone lactonohydrolase, EC 3.1.1.45
   H2O + 4-Fluoromuconolactone ⇌ 2 H(+) + maleylacetate + fluoride  (intracellular)
   Genes: Mlut_00900

2. 5-fluoromuconolactone lactonohydrolase, EC 3.1.1.45
   H2O + 5-Fluoromuconolactone ⇌ 2 H(+) + maleylacetate + fluoride  (intracellular)
   Genes: Mlut_00900

Subsystem: Fluorobenzoate degradation